# De Novo Triacylglycerol Biosynthesis TG(8:0/18:0/i-22:0) (SMP0106476, PW107517)

Organism: Rattus norvegicus
Category: Metabolic

## Summary
A triglyceride (TG, triacylglycerol, TAG, or triacylglyceride) is an ester derived from glycerol and three fatty acids. Triglycerides are the main constituents of body fat in humans and other animals, as well as vegetable fat. They are also present in the blood to enable the bidirectional transference of adipose fat and blood glucose from the liver, and are a major component of human skin oils (Wikipedia). De novo biosynthesis of triglycerides is also known as the phosphatidic acid pathway, and it is mainly associated with the liver and adipose tissue. All membrane-localized enzymes are coloured dark green in the image. First, dihydroxyacetone phosphate (or glycerone phosphate) from glycolysis is used by the cytosolic enzyme glycerol-3-phosphate dehydrogenase [NAD(+)] to synthesize sn-glycerol 3-phosphate. Second, the mitochondrial outer membrane enzyme glycerol-3-phosphate acyltransferase esterifies an acyl-group to the sn-1 position of sn-glycerol 3-phosphate to form 1-acyl-sn-glycerol 3-phosphate (lysophosphatidic acid or LPA). The next three steps are localized to the endoplasmic reticulum membrane. The enzyme 1-acyl-sn-glycerol-3-phosphate acyltransferase converts LPA into phosphatidic acid (1,2-diacyl-sn-glycerol 3-phosphate) by esterifying an acyl-group to the sn-2 position of the glycerol backbone. Next, magnesium-dependent phosphatidate phosphatase catalyzes the conversion of phosphatidic acid into diacylglycerol. Last, the enzyme diacylglycerol O-acyltransferase synthesizes triacylglycerol from diacylglycerol and a fatty acyl-CoA.

## Reactions and transport
1. NADH + Dihydroxyacetone phosphate + Hydrogen Ion => NAD + Glycerol 3-phosphate; enzyme: Glycerol-3-phosphate dehydrogenase [NAD(+)], cytoplasmic (Gpd1l)
2. Octanoyl-CoA + Glycerol 3-phosphate => Coenzyme A + LPA(8:0/0:0); enzyme: Glycerol-3-phosphate acyltransferase 2, mitochondrial (Gpat2)
3. Transport: LPA(8:0/0:0) [Mitochondrial Outer Membrane] => LPA(8:0/0:0) [Endoplasmic Reticulum Membrane]
4. LPA(8:0/0:0) + Stearoyl-CoA => Coenzyme A + PA(8:0/18:0); enzyme: 1-acylglycerol-3-phosphate O-acyltransferase 1
5. Water + PA(8:0/18:0) => DG(8:0/18:0/0:0) + Phosphate; enzyme: Lipin 2
6. DG(8:0/18:0/0:0) + Isodocosanoyl-CoA => Coenzyme A + TG(8:0/18:0/i-22:0); enzyme: Diacylglycerol O-acyltransferase (Dgat1)

## Linked pathways
Glycolysis via Dihydroxyacetone phosphate

## Proteins
Glycerol-3-phosphate dehydrogenase [NAD(+)] (Gpd1l, D3ZAP9); Glycerol-3-phosphate acyltransferase 2, mitochondrial (Gpat2, D3ZI76); 1-acylglycerol-3-phosphate O-acyltransferase 1; Lipin 2; Diacylglycerol O-acyltransferase 1 (Dgat1, Q9ERM3)

## Metabolites
Coenzyme A; DG(8:0/18:0/0:0); Dihydroxyacetone phosphate; Glycerol 3-phosphate; Hydrogen Ion; Isodocosanoyl-CoA; LPA(8:0/0:0); NAD; NADH; Octanoyl-CoA; PA(8:0/18:0); Phosphate; Stearoyl-CoA; TG(8:0/18:0/i-22:0); Water